De Novo Triacylglycerol Biosynthesis TG(21:0/12:0/a-17:0) (SMP0102127, PW103167)

Organism: Mus musculus
Category: Metabolic

Summary
A triglyceride (TG, triacylglycerol, TAG, or triacylglyceride) is an ester derived from glycerol and three fatty acids. Triglycerides are the main constituents of body fat in humans and other animals, as well as vegetable fat. They are also present in the blood to enable the bidirectional transference of adipose fat and blood glucose from the liver, and are a major component of human skin oils (Wikipedia). De novo biosynthesis of triglycerides is also known as the phosphatidic acid pathway, and it is mainly associated with the liver and adipose tissue. All membrane-localized enzymes are coloured dark green in the image. First, dihydroxyacetone phosphate (or glycerone phosphate) from glycolysis is used by the cytosolic enzyme glycerol-3-phosphate dehydrogenase [NAD(+)] to synthesize sn-glycerol 3-phosphate. Second, the mitochondrial outer membrane enzyme glycerol-3-phosphate acyltransferase esterifies an acyl-group to the sn-1 position of sn-glycerol 3-phosphate to form 1-acyl-sn-glycerol 3-phosphate (lysophosphatidic acid or LPA). The next three steps are localized to the endoplasmic reticulum membrane. The enzyme 1-acyl-sn-glycerol-3-phosphate acyltransferase converts LPA into phosphatidic acid (1,2-diacyl-sn-glycerol 3-phosphate) by esterifying an acyl-group to the sn-2 position of the glycerol backbone. Next, magnesium-dependent phosphatidate phosphatase catalyzes the conversion of phosphatidic acid into diacylglycerol. Last, the enzyme diacylglycerol O-acyltransferase synthesizes triacylglycerol from diacylglycerol and a fatty acyl-CoA.

Steps
1. NADH + Dihydroxyacetone phosphate + Hydrogen Ion => NAD + Glycerol 3-phosphate; catalysed by Glycerol-3-phosphate dehydrogenase [NAD(+)], cytoplasmic (Gpd1)
2. Heneicosanoyl-CoA + Glycerol 3-phosphate => Coenzyme A + LPA(21:0/0:0); catalysed by Glycerol-3-phosphate acyltransferase 1, mitochondrial (Gpam)
3. Transport: LPA(21:0/0:0) [Mitochondrial Outer Membrane] => LPA(21:0/0:0) [Endoplasmic Reticulum Membrane]
4. LPA(21:0/0:0) + Lauroyl-CoA => Coenzyme A + PA(21:0/12:0); catalysed by 1-acyl-sn-glycerol-3-phosphate acyltransferase beta (Agpat2)
5. Water + PA(21:0/12:0) => DG(21:0/12:0/0:0) + Phosphate; catalysed by Phosphatidate phosphatase LPIN1 (Lpin1)
6. DG(21:0/12:0/0:0) + Anteisoheptadecanoyl-CoA => Coenzyme A + TG(21:0/12:0/a-17:0); catalysed by Diacylglycerol O-acyltransferase 1 (Dgat1)

Linked pathways
Glycolysis via Dihydroxyacetone phosphate

Proteins
Diacylglycerol O-acyltransferase 1 (Dgat1, Q9Z2A7); Glycerol-3-phosphate acyltransferase 1, mitochondrial (Gpam, Q61586); Phosphatidate phosphatase LPIN1 (Lpin1, Q91ZP3); 1-acyl-sn-glycerol-3-phosphate acyltransferase beta (Agpat2, Q8K3K7); Glycerol-3-phosphate dehydrogenase [NAD(+)], cytoplasmic (Gpd1, P13707)

Metabolites
Anteisoheptadecanoyl-CoA; Coenzyme A; DG(21:0/12:0/0:0); Dihydroxyacetone phosphate; Glycerol 3-phosphate; Heneicosanoyl-CoA; Hydrogen Ion; LPA(21:0/0:0); Lauroyl-CoA; NAD; NADH; PA(21:0/12:0); Phosphate; TG(21:0/12:0/a-17:0); Water